One subsystem of KBase model GCF_000764535.1, a genome-scale metabolic model of Sphingomonas taxi: 91 reactions and 14 genes.
The model file names no subsystems; reactions are grouped by the subsystem or pathway that their identifiers have in BiGG, VMH, KEGG or MetaCyc, so a group may be only a fragment of its pathway.

reaction | equation | compartment | EC | gene rule | PMID
Lysophospholipase L1 (2-acylglycerophosphoethanolamine, n-C16:1) (periplasm) | H2O + 1-Acyl-sn-glycero-3-phosphoethanolamine hexadec-9-enoyl <-> H+ + Glycerophosphoethanolamine + hexadecenoate | cytosol | 3.1.1.5 | MC45_RS05650 | -
Lysophospholipase L2 (2-acylglycerophosphoethanolamine, n-C12:0) | H2O + 2-Acyl-sn-glycero-3-phosphoethanolamine dodecanoyl <-> H+ + Glycerophosphoethanolamine + ddca | cytosol | 3.1.1.5 | MC45_RS05650 | -
Lysophospholipase L1 (2-acylglycerophosphoethanolamine, n-C18:1) (periplasm) | H2O + L-2-Lysophosphatidylethanolamine <-> H+ + Glycerophosphoethanolamine + octadecenoate | cytosol | 3.1.1.5 | MC45_RS05650 | -
Lysophospholipase L2 (2-acylglycerophosphoethanolamine, n-C16:0) | H2O + 2-Acyl-sn-glycero-3-phosphoethanolamine (n-C16:0) <-> H+ + Palmitate + Glycerophosphoethanolamine | cytosol | 3.1.1.5 | MC45_RS05650 | -
Lysophospholipase L1 (2-acylglycerophosphotidate, n-C16:0) (periplasm) | H2O + 1-hexadecanoyl-sn-glycerol 3-phosphate <-> 2 H+ + Glycerol-3-phosphate + Palmitate | cytosol | 3.1.1.5 | MC45_RS05650 | -
Lysophospholipase L2 (2-acylglycerophosphotidate, n-C12:0) | H2O + 2-dodecanoyl-sn-glycerol 3-phosphate <-> 2 H+ + Glycerol-3-phosphate + ddca | cytosol | 3.1.1.5 | MC45_RS05650 | -
Lysophospholipase L1 (2-acylglycerophosphotidate, n-C12:0) (periplasm) | H2O + 1-dodecanoyl-sn-glycerol 3-phosphate <-> H+ + Glycerol-3-phosphate + ddca | cytosol | 3.1.1.5 | MC45_RS05650 | -
Lysophospholipase L2 (2-acylglycerophosphotidate, n-C18:1) | H2O + 2-octadec-11-enoyl-sn-glycerol 3-phosphate <-> 2 H+ + Glycerol-3-phosphate + octadecenoate | cytosol | 3.1.1.5 | MC45_RS05650 | -
Lysophospholipase L1 (2-acylglycerophosphotidate, n-C18:1) (periplasm) | H2O + 1-octadec-11-enoyl-sn-glycerol 3-phosphate <-> 2 H+ + Glycerol-3-phosphate + octadecenoate | cytosol | 3.1.1.5 | MC45_RS05650 | -
sn-Glycerol-3-phosphate:NADP+ 2-oxidoreductase | NADP + Glycerol-3-phosphate <-> NADPH + H+ + Glycerone-phosphate | cytosol | 1.1.1.94 | MC45_RS14105 | -
sn-Glycerol-3-phosphate:NAD+ 2-oxidoreductase | NAD + Glycerol-3-phosphate <-> NADH + H+ + Glycerone-phosphate | cytosol | 1.1.1.8, 1.1.1.94 | MC45_RS14105 | -
sn-Glycerol-3-phosphate:(acceptor) 2-oxidoreductase | FAD + H+ + Glycerol-3-phosphate <-> Glycerone-phosphate + FADH2 | cytosol | 1.1.5.3, 1.1.99.5 | MC45_RS02155 | -
glycerol-3-phosphate acyltransferase (C18:0) | H+ + Glycerol-3-phosphate + Octadecanoyl-ACP -> ACP + 1-octadecanoyl-sn-glycerol 3-phosphate | cytosol | 2.3.1.15 | MC45_RS17570 and MC45_RS12835 | -
Lysophospholipase L1 (2-acylglycerophosphotidate, n-C18:0) (periplasm) | H2O + 1-octadecanoyl-sn-glycerol 3-phosphate <-> H+ + Glycerol-3-phosphate + ocdca | cytosol | 3.1.1.5 | MC45_RS05650 | -
Phosphatidylglycerol synthase (n-C16:0) | Glycerol-3-phosphate + CDP-1,2-dihexadecanoylglycerol <-> CMP + Phosphatidylglycerophosphate dihexadecanoyl | cytosol | 2.7.8.5 | MC45_RS12085 | -
Phosphatidylglycerol synthase (n-C18:1) | Glycerol-3-phosphate + CDP-1,2-dioctadec-11-enoylglycerol <-> CMP + Phosphatidylglycerophosphate dioctadec-11-enoyl | cytosol | 2.7.8.5 | MC45_RS12085 | -
Lysophospholipase L2 (2-acylglycerophosphotidate, n-C18:0) | H2O + 2-octadecanoyl-sn-glycerol 3-phosphate <-> 2 H+ + Glycerol-3-phosphate + ocdca | cytosol | 3.1.1.5 | MC45_RS05650 | -
Lysophospholipase L2 (2-acylglycerophosphotidate, n-C16:1) | H2O + 2-hexadec-9-enoyl-sn-glycerol 3-phosphate <-> 2 H+ + Glycerol-3-phosphate + hexadecenoate | cytosol | 3.1.1.5 | MC45_RS05650 | -
glycerol-3-phosphate acyltransferase (C12:0) | Glycerol-3-phosphate + Dodecanoyl-ACP -> ACP + 1-dodecanoyl-sn-glycerol 3-phosphate | cytosol | 2.3.1.15 | MC45_RS17570 and MC45_RS12835 | -
1-tetradecanoyl-sn-glycerol 3-phosphate O-acyltransferase (n-C12:0) | H+ + Dodecanoyl-ACP + 1-dodecanoyl-sn-glycerol 3-phosphate -> ACP + 1,2-didodecanoyl-sn-glycerol 3-phosphate | cytosol | 2.3.1.51 | MC45_RS07730 and MC45_RS14750 and MC45_RS12090 | -
CDP-diacylglycerol synthetase (n-C12:0) | CTP + 1,2-didodecanoyl-sn-glycerol 3-phosphate <-> PPi + H+ + CDP-1,2-didodecanoylglycerol | cytosol | 2.7.7.41 | MC45_RS04150 | -
Phosphatidylserine syntase (n-C12:0) | L-Serine + CDP-1,2-didodecanoylglycerol -> CMP + 2 H+ + phosphatidylserine didodecanoyl | cytosol | 2.7.8.8 | MC45_RS04185 | -
Phosphatidylserine decarboxylase (n-C12:0) | 2 H+ + phosphatidylserine didodecanoyl <-> CO2 + phosphatidylethanolamine didodecanoyl | cytosol | 4.1.1.65 | MC45_RS04190 and MC45_RS16790 | -
Phosphatidylglycerol synthase (n-C12:0) | Glycerol-3-phosphate + CDP-1,2-didodecanoylglycerol <-> CMP + Phosphatidylglycerophosphate didodecanoyl | cytosol | 2.7.8.5 | MC45_RS12085 | -
Phosphatidylglycerol synthase (n-C18:0) | Glycerol-3-phosphate + CDP-1,2-dioctadecanoylglycerol <-> CMP + Phosphatidylglycerophosphate dioctadecanoyl | cytosol | 2.7.8.5 | MC45_RS12085 | -
phosphatidylglycerol phosphate phosphatase (n-C18:0) | H2O + Phosphatidylglycerophosphate dioctadecanoyl -> Phosphate + H+ + Phosphatidylglycerol dioctadecanoyl | cytosol | 3.1.3.27 | - | -
Lysophospholipase L2 (2-acylglycerophosphotidate, n-C16:0) | H2O + 2-hexadecanoyl-sn-glycerol 3-phosphate <-> 2 H+ + Glycerol-3-phosphate + Palmitate | cytosol | 3.1.1.5 | MC45_RS05650 | -
glycerol-3-phosphate acyltransferase (C14:0) | Glycerol-3-phosphate + Myristoyl-ACP -> ACP + 1-tetradecanoyl-sn-glycerol 3-phosphate | cytosol | 2.3.1.15 | MC45_RS17570 and MC45_RS12835 | -
1-tetradecanoyl-sn-glycerol 3-phosphate O-acyltransferase (n-C14:0) | H+ + Myristoyl-ACP + 1-tetradecanoyl-sn-glycerol 3-phosphate -> ACP + 1,2-ditetradecanoyl-sn-glycerol 3-phosphate | cytosol | 2.3.1.51 | MC45_RS14750 and MC45_RS07730 and MC45_RS12090 | -
CDP-diacylglycerol synthetase (n-C14:0) | CTP + 1,2-ditetradecanoyl-sn-glycerol 3-phosphate <-> PPi + H+ + CDP-1,2-ditetradecanoylglycerol | cytosol | 2.7.7.41 | MC45_RS04150 | -
Phosphatidylserine syntase (n-C14:0) | L-Serine + CDP-1,2-ditetradecanoylglycerol -> CMP + 2 H+ + phosphatidylserine ditetradecanoyl | cytosol | 2.7.8.8 | MC45_RS04185 | -
Phosphatidylserine decarboxylase (n-C14:0) | 2 H+ + phosphatidylserine ditetradecanoyl <-> CO2 + phosphatidylethanolamine ditetradecanoyl | cytosol | 4.1.1.65 | MC45_RS04190 and MC45_RS16790 | -
Phosphatidylglycerol synthase (n-C14:0) | Glycerol-3-phosphate + CDP-1,2-ditetradecanoylglycerol <-> CMP + Phosphatidylglycerophosphate ditetradecanoyl | cytosol | 2.7.8.5 | MC45_RS12085 | -
Lysophospholipase L1 (2-acylglycerophosphotidate, n-C14:0) (periplasm) | H2O + 1-tetradecanoyl-sn-glycerol 3-phosphate <-> H+ + Glycerol-3-phosphate + Myristic acid | cytosol | 3.1.1.5 | MC45_RS05650 | -
glycerol-3-phosphate acyltransferase (C18:1) | 2 H+ + Glycerol-3-phosphate + Octadecenoyl-ACP -> ACP + 1-octadec-11-enoyl-sn-glycerol 3-phosphate | cytosol | 2.3.1.15 | MC45_RS17570 and MC45_RS12835 | -
1-octadec-7-enoyl-sn-glycerol 3-phosphate O-acyltransferase (n-C18:1) | H+ + Octadecenoyl-ACP + 1-octadec-11-enoyl-sn-glycerol 3-phosphate -> ACP + 1,2-dioctadec-11-enoyl-sn-glycerol 3-phosphate | cytosol | 2.3.1.51 | MC45_RS14750 and MC45_RS07730 and MC45_RS12090 | -
CDP-diacylglycerol synthetase (n-C18:1) | CTP + 1,2-dioctadec-11-enoyl-sn-glycerol 3-phosphate <-> PPi + H+ + CDP-1,2-dioctadec-11-enoylglycerol | cytosol | 2.7.7.41 | MC45_RS04150 | -
Phosphatidylserine syntase (n-C18:1) | L-Serine + CDP-1,2-dioctadec-11-enoylglycerol -> CMP + 2 H+ + phosphatidylserine dioctadec-11-enoyl | cytosol | 2.7.8.8 | MC45_RS04185 | -
Phosphatidylserine decarboxylase (n-C18:1) | 2 H+ + phosphatidylserine dioctadec-11-enoyl <-> CO2 + phosphatidylethanolamine dioctadec-11-enoyl | cytosol | 4.1.1.65 | MC45_RS04190 and MC45_RS16790 | -
Phosphatidylglycerol synthase (n-C14:1) | Glycerol-3-phosphate + CDP-1,2-ditetradec-7-enoylglycerol <-> CMP + Phosphatidylglycerophosphate ditetradec-7-enoyl | cytosol | 2.7.8.5 | MC45_RS12085 | -
Lysophospholipase L2 (2-acylglycerophosphotidate, n-C14:0) | H2O + 2-tetradecanoyl-sn-glycerol 3-phosphate <-> 2 H+ + Glycerol-3-phosphate + Myristic acid | cytosol | 3.1.1.5 | MC45_RS05650 | -
glycerol-3-phosphate acyltransferase (C14:1) | 2 H+ + Glycerol-3-phosphate + Tetradecenoyl-ACP -> ACP + 1-tetradec-7-enoyl-sn-glycerol 3-phosphate | cytosol | 2.3.1.15 | MC45_RS17570 and MC45_RS12835 | -
Lysophospholipase L1 (2-acylglycerophosphotidate, n-C14:1) (periplasm) | H2O + 1-tetradec-7-enoyl-sn-glycerol 3-phosphate -> 2 H+ + Glycerol-3-phosphate + tetradecenoate | cytosol | 3.1.1.5 | MC45_RS05650 | -
glycerol-3-phosphate acyltransferase (C16:1) | 2 H+ + Glycerol-3-phosphate + Hexadecenoyl-ACP -> ACP + 1-hexadec-9-enoyl-sn-glycerol 3-phosphate | cytosol | 2.3.1.15 | MC45_RS17570 and MC45_RS12835 | -
1-hexadec-7-enoyl-sn-glycerol 3-phosphate O-acyltransferase (n-C16:1) | H+ + Hexadecenoyl-ACP + 1-hexadec-9-enoyl-sn-glycerol 3-phosphate -> ACP + 1,2-dihexadec-9-enoyl-sn-glycerol 3-phosphate | cytosol | 2.3.1.51 | MC45_RS07730 and MC45_RS14750 and MC45_RS12090 | -
CDP-diacylglycerol synthetase (n-C16:1) | CTP + 1,2-dihexadec-9-enoyl-sn-glycerol 3-phosphate <-> PPi + H+ + CDP-1,2-dihexadec-9-enoylglycerol | cytosol | 2.7.7.41 | MC45_RS04150 | -
Phosphatidylserine syntase (n-C16:1) | L-Serine + CDP-1,2-dihexadec-9-enoylglycerol -> CMP + 2 H+ + phosphatidylserine dihexadec-9-enoyl | cytosol | 2.7.8.8 | MC45_RS04185 | -
Phosphatidylserine decarboxylase (n-C16:1) | 2 H+ + phosphatidylserine dihexadec-9-enoyl <-> CO2 + phosphatidylethanolamine dihexadec-9enoyl | cytosol | 4.1.1.65 | MC45_RS04190 and MC45_RS16790 | -
Phosphatidylglycerol synthase (n-C16:1) | Glycerol-3-phosphate + CDP-1,2-dihexadec-9-enoylglycerol <-> CMP + Phosphatidylglycerophosphate dihexadec-9-enoyl | cytosol | 2.7.8.5 | MC45_RS12085 | -
Lysophospholipase L1 (2-acylglycerophosphotidate, n-C16:1) (periplasm) | H2O + 1-hexadec-9-enoyl-sn-glycerol 3-phosphate <-> 2 H+ + Glycerol-3-phosphate + hexadecenoate | cytosol | 3.1.1.5 | MC45_RS05650 | -
glycerol-3-phosphate acyltransferase (C16:0) | 2 H+ + Glycerol-3-phosphate + Palmitoyl-ACP -> ACP + 1-hexadecanoyl-sn-glycerol 3-phosphate | cytosol | 2.3.1.15 | MC45_RS17570 and MC45_RS12835 | -
1-hexadecanoyl-sn-glycerol 3-phosphate O-acyltransferase (n-C16:0) | H+ + Palmitoyl-ACP + 1-hexadecanoyl-sn-glycerol 3-phosphate -> ACP + 1,2-dihexadecanoyl-sn-glycerol 3-phosphate | cytosol | 2.3.1.51 | MC45_RS14750 and MC45_RS07730 and MC45_RS12090 | -
CDP-diacylglycerol synthetase (n-C16:0) | CTP + 1,2-dihexadecanoyl-sn-glycerol 3-phosphate <-> PPi + H+ + CDP-1,2-dihexadecanoylglycerol | cytosol | 2.7.7.41 | MC45_RS04150 | -
Phosphatidylserine syntase (n-C16:0) | L-Serine + CDP-1,2-dihexadecanoylglycerol -> CMP + 2 H+ + phosphatidylserine dihexadecanoyl | cytosol | 2.7.8.8 | MC45_RS04185 | -
Phosphatidylserine decarboxylase (n-C16:0) | 2 H+ + phosphatidylserine dihexadecanoyl <-> CO2 + phosphatidylethanolamine dihexadecanoyl | cytosol | 4.1.1.65 | MC45_RS04190 and MC45_RS16790 | -
Lysophospholipase L1 (2-acylglycerophosphoglycerol, n-C16:1) (periplasm) | H2O + 1-Acyl-sn-glycero-3-phosphoglycerol hexadec-9-enoyl <-> H+ + Glycerophosphoglycerol + hexadecenoate | cytosol | 3.1.1.5 | MC45_RS05650 | -
Glycerophosphodiester phosphodiesterase (Glycerophosphoglycerol) | H2O + Glycerophosphoglycerol -> H+ + Glycerol-3-phosphate + Glycerol | cytosol | 3.1.4.46 | MC45_RS11070 | -
Lysophospholipase L2 (2-acylglycerophosphoglycerol, n-C12:0) | H2O + 2-Acyl-sn-glycero-3-phosphoglycerol dodecanoyl <-> H+ + ddca + Glycerophosphoglycerol | cytosol | 3.1.1.5 | MC45_RS05650 | -
Lysophospholipase L1 (2-acylglycerophosphoethanolamine, n-C12:0) (periplasm) | H2O + 1-Acyl-sn-glycero-3-phosphoethanolamine dodecanoyl <-> H+ + Glycerophosphoethanolamine + ddca | cytosol | 3.1.1.5 | MC45_RS05650 | -
Lysophospholipase L2 (2-acylglycerophosphoethanolamine, n-C18:1) | H2O + 2-Acyl-sn-glycero-3-phosphoethanolamine octadec-11-enoyl <-> H+ + Glycerophosphoethanolamine + octadecenoate | cytosol | 3.1.1.5 | MC45_RS05650 | -
Lysophospholipase L2 (2-acylglycerophosphoethanolamine, n-C14:0) | H2O + 2-Acyl-sn-glycero-3-phosphoethanolamine tetradecanoyl <-> H+ + Glycerophosphoethanolamine + Myristic acid | cytosol | 3.1.1.5 | MC45_RS05650 | -
Lysophospholipase L2 (2-acylglycerophosphoethanolamine, n-C18:0) | H2O + 2-Acyl-sn-glycero-3-phosphoethanolamine (n-C18:0) <-> H+ + Glycerophosphoethanolamine + ocdca | cytosol | 3.1.1.5 | MC45_RS05650 | -
Lysophospholipase L1 (2-acylglycerophosphoethanolamine, n-C14:0) (periplasm) | H2O + 1-Acyl-sn-glycero-3-phosphoethanolamine tetradecanoyl <-> H+ + Glycerophosphoethanolamine + Myristic acid | cytosol | 3.1.1.5 | MC45_RS05650 | -
sn-Glycero-3-phosphoethanolamine glycerophosphohydrolase | H2O + Glycerophosphoethanolamine -> H+ + Glycerol-3-phosphate + Aminoethanol | cytosol | 3.1.4.2, 3.1.4.46 | MC45_RS11070 | -
Lysophospholipase L1 (2-acylglycerophosphoethanolamine, n-C16:0) (periplasm) | H2O + 1-Acyl-sn-glycero-3-phosphoethanolamine hexadecanoyl <-> H+ + Palmitate + Glycerophosphoethanolamine | cytosol | 3.1.1.5 | MC45_RS05650 | -
Lysophospholipase L1 (2-acylglycerophosphoglycerol, n-C16:0) (periplasm) | H2O + 1-Acyl-sn-glycero-3-phosphoglycerol hexadecanoyl <-> H+ + Palmitate + Glycerophosphoglycerol | cytosol | 3.1.1.5 | MC45_RS05650 | -
Lysophospholipase L2 (2-acylglycerophosphoglycerol, n-C16:0) | H2O + 2-Acyl-sn-glycero-3-phosphoglycerol hexadecanoyl <-> H+ + Palmitate + Glycerophosphoglycerol | cytosol | 3.1.1.5 | MC45_RS05650 | -
Lysophospholipase L1 (2-acylglycerophosphoglycerol, n-C18:0) (periplasm) | H2O + 1-Acyl-sn-glycero-3-phosphoglycerol octadecanoyl <-> H+ + ocdca + Glycerophosphoglycerol | cytosol | 3.1.1.5 | MC45_RS05650 | -
Lysophospholipase L2 (2-acylglycerophosphoglycerol, n-C18:0) | H2O + 2-Acyl-sn-glycero-3-phosphoglycerol octadecanoyl <-> H+ + ocdca + Glycerophosphoglycerol | cytosol | 3.1.1.5 | MC45_RS05650 | -
Lysophospholipase L1 (2-acylglycerophosphoglycerol, n-C14:1) (periplasm) | H2O + 1-Acyl-sn-glycero-3-phosphoglycerol tetradec-7-enoyl <-> H+ + Glycerophosphoglycerol + tetradecenoate | cytosol | 3.1.1.5 | MC45_RS05650 | -
Lysophospholipase L2 (2-acylglycerophosphoglycerol, n-C14:0) | H2O + 2-Acyl-sn-glycero-3-phosphoglycerol tetradecanoyl <-> H+ + Glycerophosphoglycerol + Myristic acid | cytosol | 3.1.1.5 | MC45_RS05650 | -
Lysophospholipase L2 (2-acylglycerophosphoglycerol, n-C18:1) | H2O + 2-Acyl-sn-glycero-3-phosphoglycerol octadec-11-enoyl <-> H+ + Glycerophosphoglycerol + octadecenoate | cytosol | 3.1.1.5 | MC45_RS05650 | -
Lysophospholipase L1 (2-acylglycerophosphoglycerol, n-C12:0) (periplasm) | H2O + 1-Acyl-sn-glycero-3-phosphoglycerol dodecanoyl <-> H+ + ddca + Glycerophosphoglycerol | cytosol | 3.1.1.5 | MC45_RS05650 | -
Lysophospholipase L1 (2-acylglycerophosphoglycerol, n-C14:0) (periplasm) | H2O + 1-Acyl-sn-glycero-3-phosphoglycerol tetradecanoyl <-> H+ + Glycerophosphoglycerol + Myristic acid | cytosol | 3.1.1.5 | MC45_RS05650 | -
Lysophospholipase L1 (2-acylglycerophosphoglycerol, n-C18:1) (periplasm) | H2O + 1-Acyl-sn-glycero-3-phosphoglycerol octadec-11-enoyl <-> H+ + Glycerophosphoglycerol + octadecenoate | cytosol | 3.1.1.5 | MC45_RS05650 | -
Lysophospholipase L2 (2-acylglycerophosphoglycerol, n-C16:1) | H2O + 2-Acyl-sn-glycero-3-phosphoglycerol hexadec-9-enoyl <-> H+ + Glycerophosphoglycerol + hexadecenoate | cytosol | 3.1.1.5 | MC45_RS05650 | -
Lysophospholipase L2 (2-acylglycerophosphoethanolamine, n-C16:1) | H2O + 2-Acyl-sn-glycero-3-phosphoethanolamine hexadec-9-enoyl <-> H+ + Glycerophosphoethanolamine + hexadecenoate | cytosol | 3.1.1.5 | MC45_RS05650 | -
Lysophospholipase L1 (2-acylglycerophosphoethanolamine, n-C14:1) (periplasm) | H2O + 1-Acyl-sn-glycero-3-phosphoethanolamine tetradec-7-enoyl <-> H+ + Glycerophosphoethanolamine + tetradecenoate | cytosol | 3.1.1.5 | MC45_RS05650 | -
1-tetradec-7-enoyl-sn-glycerol 3-phosphate O-acyltransferase (n-C14:1) | H+ + Tetradecenoyl-ACP + 1-tetradec-7-enoyl-sn-glycerol 3-phosphate -> ACP + 1,2-ditetradec-7-enoyl-sn-glycerol 3-phosphate | cytosol | 2.3.1.51 | MC45_RS07730 and MC45_RS14750 and MC45_RS12090 | -
CDP-diacylglycerol synthetase (n-C14:1) | CTP + 1,2-ditetradec-7-enoyl-sn-glycerol 3-phosphate <-> PPi + H+ + CDP-1,2-ditetradec-7-enoylglycerol | cytosol | 2.7.7.41 | MC45_RS04150 | -
Phosphatidylserine syntase (n-C14:1) | L-Serine + CDP-1,2-ditetradec-7-enoylglycerol -> CMP + 2 H+ + phosphatidylserine ditetradec-7-enoyl | cytosol | 2.7.8.8 | MC45_RS04185 | -
Phosphatidylserine decarboxylase (n-C14:1) | 2 H+ + phosphatidylserine ditetradec-7-enoyl <-> CO2 + phosphatidylethanolamine ditetradec-7-enoyl | cytosol | 4.1.1.65 | MC45_RS04190 and MC45_RS16790 | -
1-octadecanoyl-sn-glycerol 3-phosphate O-acyltransferase (n-C18:0) | 2 H+ + Octadecanoyl-ACP + 1-octadecanoyl-sn-glycerol 3-phosphate -> ACP + 1,2-dioctadecanoyl-sn-glycerol 3-phosphate | cytosol | 2.3.1.51 | MC45_RS07730 and MC45_RS14750 and MC45_RS12090 | -
CDP-diacylglycerol synthetase (n-C18:0) | CTP + 1,2-dioctadecanoyl-sn-glycerol 3-phosphate <-> PPi + H+ + CDP-1,2-dioctadecanoylglycerol | cytosol | 2.7.7.41 | MC45_RS04150 | -
Phosphatidylserine syntase (n-C18:0) | L-Serine + CDP-1,2-dioctadecanoylglycerol -> CMP + 2 H+ + phosphatidylserine dioctadecanoyl | cytosol | 2.7.8.8 | MC45_RS04185 | -
Phosphatidylserine decarboxylase (n-C18:0) | 2 H+ + phosphatidylserine dioctadecanoyl <-> CO2 + phosphatidylethanolamine dioctadecanoyl | cytosol | 4.1.1.65 | MC45_RS04190 and MC45_RS16790 | -
sn-Glycero-3-phosphocholine glycerophosphohydrolase | H2O + Glycerophosphocholine -> H+ + Glycerol-3-phosphate + Choline | cytosol | 3.1.4.2, 3.1.4.46 | MC45_RS11070 | -
Lysophospholipase L2 (2-acylglycerophosphoglycerol, n-C14:1) | H2O + 2-Acyl-sn-glycero-3-phosphoglycerol tetradec-7-enoyl -> H+ + Glycerophosphoglycerol + tetradecenoate | cytosol | 3.1.1.5 | MC45_RS05650 | -
Lysophospholipase L2 (2-acylglycerophosphoethanolamine, n-C14:1) | H2O + 2-Acyl-sn-glycero-3-phosphoethanolamine tetradec-7-enoyl -> H+ + Glycerophosphoethanolamine + tetradecenoate | cytosol | 3.1.1.5 | MC45_RS05650 | -
Lysophospholipase L1 (2-acylglycerophosphoethanolamine, n-C18:0) (periplasm) | H2O + H+ + L-2-Lysophosphatidylethanolamine -> Glycerophosphoethanolamine + ocdca | cytosol | 3.1.1.5 | MC45_RS05650 | -
Lysophospholipase L2 (2-acylglycerophosphotidate, n-C14:1) | H2O + 2-tetradec-7-enoyl-sn-glycerol 3-phosphate -> 2 H+ + Glycerol-3-phosphate + tetradecenoate | cytosol | 3.1.1.5 | MC45_RS05650 | -

Subsystem: Glycerophospholipid metabolism